# Cardiolipin Biosynthesis CL(22:5(7Z,10Z,13Z,16Z,19Z)/22:5(7Z,10Z,13Z,16Z,19Z)/18:2(9Z,12Z)/14:0) (SMP0255412)

Organism: Homo sapiens
Category: Metabolite Pathway / Metabolic

## Description
Cardiolipin (CL) is an important component of the inner mitochondrial membrane where it constitutes about 20% of the total lipid composition. It is essential for the optimal function of numerous enzymes that are involved in mitochondrial energy metabolism (Wikipedia). Cardiolipin biosynthesis occurs mainly in the mitochondria, but there also exists an alternative synthesis route for CDP-diacylglycerol that takes place in the endoplasmic reticulum. This second route may supplement this pathway. All membrane-localized enzymes are coloured dark green in the image. First, dihydroxyacetone phosphate (or glycerone phosphate) from glycolysis is used by the cytosolic enzyme glycerol-3-phosphate dehydrogenase [NAD(+)] to synthesize sn-glycerol 3-phosphate. Second, the mitochondrial outer membrane enzyme glycerol-3-phosphate acyltransferase esterifies an acyl-group to the sn-1 position of sn-glycerol 3-phosphate to form 1-acyl-sn-glycerol 3-phosphate (lysophosphatidic acid or LPA). Third, the enzyme 1-acyl-sn-glycerol-3-phosphate acyltransferase converts LPA into phosphatidic acid (PA or 1,2-diacyl-sn-glycerol 3-phosphate) by esterifying an acyl-group to the sn-2 position of the glycerol backbone. PA is then transferred to the inner mitochondrial membrane to continue cardiolipin synthesis. Fourth, magnesium-dependent phosphatidate cytidylyltransferase catalyzes the conversion of PA into CDP-diacylglycerol. Fifth, CDP-diacylglycerol--glycerol-3-phosphate 3-phosphatidyltransferase synthesizes phosphatidylglycerophosphate (PGP). Sixth, phosphatidylglycerophosphatase and protein-tyrosine phosphatase dephosphorylates PGP to form phosphatidylglycerol (PG). Last, cardiolipin synthase catalyzes the synthesis of cardiolipin by transferring a phosphatidyl group from a second CDP-diacylglycerol to PG. It requires a divalent metal cation cofactor.

## References
PMID 16678169, PMID 21173190, PMID 22409430, PMID 16460752, PMID 24549054, PMID 7772607, PMID 14702039, PMID 17974005